One subsystem of recon3d_qflux_pre190612 (kemplab/FBA-pipeline), a genome-scale metabolic model of Homo sapiens: 16 reactions and 15 genes.

1. Alpha-Mannosidase, EC 3.2.1.24
   2 Water + (Alpha-D-Mannosyl)2-Beta-D-Mannosyl-N-Acetylglucosamine → 2 D-Mannose + Beta-1,4-Mannose-N-Acetylglucosamine  (cytosol)
   Genes: MAN2C1

2. Endo-Beta-N-Acetylglucosaminidase, EC 3.2.1.96
   Water + De-Fuc Form Of Pa6 (Wo Peptide Linkage) → N-Acetyl-D-Glucosamine + De-Fuc, Reducing GlcNac Removed Form Of Pa6 (w/o Peptide Linkage)  (cytosol)
   Genes: ENGASE

3. Sialidase, EC 3.2.1.18
   2 Water + De-Fuc, Reducing GlcNac Removed Form Of Pa6 (w/o Peptide Linkage) → 2 N-Acetylneuraminate + De-Fuc, Reducing GlcNac Removed, De-Sia Form Of Pa6 (W/O Peptide Linkage)  (cytosol)
   Genes: (NEU4) or (NEU2)

4. Endo-Beta-N-Acetylglucosaminidase, EC 3.2.1.96
   Water + N2M2Nmasn (W/O Peptide Linkage) → N-Acetyl-D-Glucosamine + Reducing GlcNac Removed Form Of N2M2Nmasn (W/O Peptide)  (cytosol)
   Genes: ENGASE

5. Alpha-Fucosidase, Extracellular, EC 3.2.1.51
   Water + Pa6 → L-Fucose + De-Fuc Form Of Pa6  (extracellular space)
   Genes: FUCA2

6. Alpha-Fucosidase, Lysosomal, EC 3.2.1.51
   Water + Pa6 → L-Fucose + De-Fuc Form Of Pa6  (lysosome)
   Genes: FUCA1

7. Glycosylasparaginase, Lysosomal, EC 3.5.1.26
   Water + De-Fuc Form Of Pa6 → Protein Asparagine + De-Fuc Form Of Pa6 (Wo Peptide Linkage)  (lysosome)
   Genes: AGA

8. Endo-Beta-N-Acetylglucosaminidase, Lysosomal, EC 3.2.1.96
   Water + De-Fuc Form Of Pa6 (Wo Peptide Linkage) → N-Acetyl-D-Glucosamine + De-Fuc, Reducing GlcNac Removed Form Of Pa6 (w/o Peptide Linkage)  (lysosome)

9. Sialidase, Lysosomal, EC 3.2.1.18
   2 Water + De-Fuc, Reducing GlcNac Removed Form Of Pa6 (w/o Peptide Linkage) → 2 N-Acetylneuraminate + De-Fuc, Reducing GlcNac Removed, De-Sia Form Of Pa6 (W/O Peptide Linkage)  (lysosome)
   Genes: (GALNS) and (GLB1) and (NEU1) and (CTSA)

10. Beta-Galactosidase, Lysosomal, EC 3.2.1.23
   2 Water + De-Fuc, Reducing GlcNac Removed, De-Sia Form Of Pa6 (W/O Peptide Linkage) → De-Fuc, Reducing GlcNac Removed, De-Sia, De-Gal Form Of Pa6 (W/O Peptide Linkage) + 2 D-Galactose  (lysosome)
   Genes: (GLB1) and (CTSA)

11. Beta-N-Acetylhexosaminidase, Lysosomal, EC 3.2.1.52
   2 Water + De-Fuc, Reducing GlcNac Removed, De-Sia, De-Gal Form Of Pa6 (W/O Peptide Linkage) → (Alpha-D-Mannosyl)2-Beta-D-Mannosyl-N-Acetylglucosamine + 2 N-Acetyl-D-Glucosamine  (lysosome)
   Genes: (HEXA) or (HEXB)

12. Alpha-Mannosidase, Lysosomal, EC 3.2.1.24
   2 Water + (Alpha-D-Mannosyl)2-Beta-D-Mannosyl-N-Acetylglucosamine → 2 D-Mannose + Beta-1,4-Mannose-N-Acetylglucosamine  (lysosome)
   Genes: MAN2B1

13. Beta-Mannosidase, Lysosomal, EC 3.2.1.25
   Water + Beta-1,4-Mannose-N-Acetylglucosamine → D-Mannose + N-Acetyl-D-Glucosamine  (lysosome)
   Genes: MANBA

14. Glycosylasparaginase, Lysosomal, EC 3.5.1.26
   Water + N-Acetyl-Beta-D-Glucosaminyl-1,2-Alpha-D-Mannosyl-1,3-(N-Acetyl-Beta-D-Glucosaminyl-1,2-Alpha-D-Mannosyl-1,6)-(N-Acetyl-Beta-D-Glucosaminyl-1,4)-Beta-D-Mannosyl-1,4-N-Acetyl-Beta-D-Glucosaminyl-R → Protein Asparagine + N2M2Nmasn (W/O Peptide Linkage)  (lysosome)
   Genes: AGA

15. Endo-Beta-N-Acetylglucosaminidase, Lysosomal, EC 3.2.1.96
   Water + N2M2Nmasn (W/O Peptide Linkage) → N-Acetyl-D-Glucosamine + Reducing GlcNac Removed Form Of N2M2Nmasn (W/O Peptide)  (lysosome)

16. Beta-N-Acetylhexosaminidase, Lysosomal, EC 3.2.1.52
   3 Water + Reducing GlcNac Removed Form Of N2M2Nmasn (W/O Peptide) → (Alpha-D-Mannosyl)2-Beta-D-Mannosyl-N-Acetylglucosamine + 3 N-Acetyl-D-Glucosamine  (lysosome)
   Genes: (HEXA) or (HEXB)

Genes: MAN2C1, MAN2B1, HEXA, HEXB, MANBA, ENGASE, FUCA2, FUCA1, GLB1, CTSA, AGA, NEU4, NEU2, GALNS, NEU1

Subsystem: N-glycan degradation